filtered-Reactions.tbl (DriesClose/Validation-PaRMMoSaHN): linamarin degradation
Organism: an organism or community that the file does not name
15 reactions and 7 genes.

reaction | equation | compartment | EC | gene rule | PMID
rxn00020_c0: cellobiose glucohydrolase | H2O + CELB → 2 beta-D-Glucose | cytosol | 3.2.1.21 | MAHDIM_01490 or MAHDIM_02715 or MAHDIM_04840 or MAHDIM_07670 or MAHDIM_07930 or MAHDIM_08090 or MAHDIM_09415 | -
rxn00222_c0: cellobiose glucohydrolase | H2O + CELB → 2 D-Glucose | cytosol | 3.2.1.21 | MAHDIM_01490 or MAHDIM_02715 or MAHDIM_04840 or MAHDIM_07670 or MAHDIM_07930 or MAHDIM_08090 or MAHDIM_09415 | -
rxn09978_c0: beta-glucosidase (methyl-alpha-D-glucoside) | H2O + alpha-Methyl-D-glucoside ⇌ D-Glucose + Methanol | cytosol | 3.2.1.21 | MAHDIM_01490 or MAHDIM_02715 or MAHDIM_04840 or MAHDIM_07670 or MAHDIM_07930 or MAHDIM_08090 or MAHDIM_09415 | -
rxn09979_c0: beta-glucosidase | H2O + beta-Methylglucoside ⇌ D-Glucose + Methanol | cytosol | 3.2.1.21 | MAHDIM_01490 or MAHDIM_02715 or MAHDIM_04840 or MAHDIM_07670 or MAHDIM_07930 or MAHDIM_08090 or MAHDIM_09415 | -
rxn03402_c0: beta-D-Glucosyl-2-coumarinate glucohydrolase | H2O + beta-D-Glucosyl-2-coumarinate → D-Glucose + 2-Coumarinate | cytosol | 3.2.1.21 | MAHDIM_01490 or MAHDIM_02715 or MAHDIM_04840 or MAHDIM_07670 or MAHDIM_07930 or MAHDIM_08090 or MAHDIM_09415 | -
rxn06403_c0: D-Glucoside glucohydrolase | H2O + D-Glucoside → D-Glucose + ROH | cytosol | 3.2.1.21 | MAHDIM_01490 or MAHDIM_02715 or MAHDIM_04840 or MAHDIM_07670 or MAHDIM_07930 or MAHDIM_08090 or MAHDIM_09415 | -
rxn06823_c0: Cyanoglycoside glucohydrolase | H2O + Cyanoglycoside → D-Glucose + Cyanohydrin | cytosol | 3.2.1.21 | MAHDIM_01490 or MAHDIM_02715 or MAHDIM_04840 or MAHDIM_07670 or MAHDIM_07930 or MAHDIM_08090 or MAHDIM_09415 | -
rxn15007_c0: cellobiose glucohydrolase | H2O + beta-Cellobiose → 2 beta-D-Glucose | cytosol | 3.2.1.21 | MAHDIM_01490 or MAHDIM_02715 or MAHDIM_04840 or MAHDIM_07670 or MAHDIM_07930 or MAHDIM_08090 or MAHDIM_09415 | -
rxn15033_c0: cellobiose glucohydrolase | H2O + alpha-Cellobiose → 2 ALPHA-D-GLUCOSE | cytosol | 3.2.1.21 | MAHDIM_01490 or MAHDIM_02715 or MAHDIM_04840 or MAHDIM_07670 or MAHDIM_07930 or MAHDIM_08090 or MAHDIM_09415 | -
rxn15501_c0: Cyanoglycoside glucohydrolase | H2O + Cyanoglycoside → beta-D-Glucose + Cyanohydrin | cytosol | 3.2.1.21 | MAHDIM_01490 or MAHDIM_02715 or MAHDIM_04840 or MAHDIM_07670 or MAHDIM_07930 or MAHDIM_08090 or MAHDIM_09415 | -
rxn15502_c0: Cyanoglycoside glucohydrolase | H2O + Cyanoglycoside → Cyanohydrin + ALPHA-D-GLUCOSE | cytosol | 3.2.1.21 | MAHDIM_01490 or MAHDIM_02715 or MAHDIM_04840 or MAHDIM_07670 or MAHDIM_07930 or MAHDIM_08090 or MAHDIM_09415 | -
rxn15505_c0: beta-D-Glucosyl-2-coumarinate glucohydrolase | H2O + beta-D-Glucosyl-2-coumarinate → beta-D-Glucose + 2-Coumarinate | cytosol | 3.2.1.21 | MAHDIM_01490 or MAHDIM_02715 or MAHDIM_04840 or MAHDIM_07670 or MAHDIM_07930 or MAHDIM_08090 or MAHDIM_09415 | -
rxn15506_c0: beta-D-Glucosyl-2-coumarinate glucohydrolase | H2O + beta-D-Glucosyl-2-coumarinate → 2-Coumarinate + ALPHA-D-GLUCOSE | cytosol | 3.2.1.21 | MAHDIM_01490 or MAHDIM_02715 or MAHDIM_04840 or MAHDIM_07670 or MAHDIM_07930 or MAHDIM_08090 or MAHDIM_09415 | -
rxn15575_c0: 1,4-beta-D-Glucan glucohydrolase | H2O + Cellulose → beta-D-Glucose | cytosol | 3.2.1.21 | MAHDIM_01490 or MAHDIM_02715 or MAHDIM_04840 or MAHDIM_07670 or MAHDIM_07930 or MAHDIM_08090 or MAHDIM_09415 | -
rxn90112_c0: Extracellular cellulose degradation | 499 H2O + Cellulose-e0 → 500 D-Glucose | extracellular space | 3.2.1.21 | MAHDIM_01490 or MAHDIM_02715 or MAHDIM_04840 or MAHDIM_07670 or MAHDIM_07930 or MAHDIM_08090 or MAHDIM_09415 | -